Lysine biosynthesis in Clostridium tetani (strain Massachusetts / E88)
Subsystem of Path2Models BMID000000140941, a genome-scale metabolic model of Clostridium tetani (strain Massachusetts / E88). It holds 13 reactions and 24 genes.
The model assigns no subsystems; reactions are grouped by the KEGG pathway of their KEGG reaction, so a group may be only a fragment of its pathway. Arrows are two-way because the pipeline did not curate directions.

1. ATP:L-aspartate 4-phosphotransferase (MNXR861_i), EC 2.7.2.4
   ATP + L-aspartate(1-) <-> 4-phosphonato-L-aspartic acid(2-) + ADP  (intracellular)
   Genes: dapG [CTC01282] or CTC_RS12080 [CTC02356] or MetaCyc_GJAM_1179_MONOMER or MetaCyc_GJAM_1334_MONOMER or MetaCyc_GJAM_2165_MONOMER
   KEGG R00480

2. L-Aspartate-4-semialdehyde:NADP+ oxidoreductase (phosphorylating) (MNXR832_i), EC 1.2.1.11
   H(+) + 4-phosphonato-L-aspartic acid(2-) + NADPH <-> L-aspartate 4-semialdehyde + NADP(+) + phosphate  (intracellular)
   Genes: CTC_RS11775 [CTC02293] or MetaCyc_GJAM_2106_MONOMER
   KEGG R02291

3. L-Homoserine:NAD+ oxidoreductase (MNXR3044_i), EC 1.1.1.3
   H(+) + NADH(2-) + L-aspartate 4-semialdehyde <-> L-homoserine zwitterion + NAD(+)  (intracellular)
   Genes: CTC_RS04445 [CTC00886] or CTC_RS12075 [CTC02355]
   KEGG R01773

4. L-homoserine:NADP+ oxidoreductase (MNXR3045_i), EC 1.1.1.3
   H(+) + L-aspartate 4-semialdehyde + NADPH <-> L-homoserine zwitterion + NADP(+)  (intracellular)
   Genes: CTC_RS04445 [CTC00886] or CTC_RS12075 [CTC02355] or MetaCyc_GJAM_808_MONOMER or MetaCyc_GJAM_2164_MONOMER
   KEGG R01775

5. 2,3,4,5-Tetrahydrodipicolinate:NADP+ oxidoreductase (MNXR1556_i), EC 1.3.1.26
   H(+) + NADPH + (S)-2,3-dihydrodipicolinate <-> (S)-2,3,4,5-tetrahydrodipicolinate(2-) + NADP(+)  (intracellular)
   Genes: dapB [CTC02295]
   KEGG R04199

6. meso-2,6-diaminoheptanedioate:NADP+ oxidoreductase (deaminating) (MNXR7282_i), EC 1.4.1.16
   H2O + NADP(+) + meso-2,6-diaminopimelic acid dizwitterion <-> H(+) + NH4(+) + (S)-2-amino-6-oxopimelate + NADPH  (intracellular)
   Genes: CTC_RS13005 [CTC02532] or MetaCyc_GJAM_2339_MONOMER
   KEGG R02755

7. R04336 (MNXR15641_i), EC 3.5.99.-
   H(+) + H2O + (S)-2,3,4,5-tetrahydrodipicolinate(2-) <-> (S)-2-amino-6-oxopimelate  (intracellular)
   KEGG R04336

8. 2,3,4,5-Tetrahydrodipicolinate:NAD+ oxidoreductase (MNXR15595_i), EC 1.3.1.26
   H(+) + NADH(2-) + (S)-2,3-dihydrodipicolinate <-> (S)-2,3,4,5-tetrahydrodipicolinate(2-) + NAD(+)  (intracellular)
   Genes: dapB [CTC02295]
   KEGG R04198

9. L-aspartate-4-semialdehyde hydro-lyase [adding pyruvate and cyclizing; (2S,4S)-4-hydroxy-2,3,4,5-tetrahydrodipicolinate-forming] (MNXR61396_i), EC 4.3.3.-, 4.3.3.7
   pyruvate + L-aspartate 4-semialdehyde <-> H(+) + H2O + (4S)-4-hydroxy-2,3,4,5-tetrahydro-(2S)-dipicolinate  (intracellular)
   Genes: dapA [CTC02294] or MetaCyc_GJAM_2107_MONOMER
   KEGG R10147

10. UDP-N-acetylmuramoyl-L-alanyl-D-glutamyl-meso-2,6-diaminoheptanedioate:D-alanyl-D-alanine ligase(ADP-forming) (MNXR5251_i), EC 6.3.2.10, 6.3.2.15
   H(+) + UDP-N-acetylmuramoyl-L-alanyl-D-glutamyl-6-carboxy-L-lysyl-D-alanyl-D-alanine + ADP + phosphate <-> UDP-N-acetylmuramoyl-L-alanyl-D-gamma-glutamyl-meso-2,6-diaminoheptanedioate(4-) + ATP + D-alanyl-D-alanine  (intracellular)
   Genes: CTC_RS08470 [CTC01631] or MetaCyc_GJAM_1504_MONOMER
   KEGG R04617

11. UDP-N-acetylmuramoyl-L-alanyl-D-glutamate:(L)-meso-2,6-diaminoheptanedioate gamma-ligase (ADP-forming) (MNXR5186_i), EC 6.3.2.13
   H(+) + UDP-N-acetylmuramoyl-L-alanyl-D-gamma-glutamyl-meso-2,6-diaminoheptanedioate(4-) + ADP + phosphate <-> ATP + meso-2,6-diaminopimelic acid dizwitterion + UDP-N-acetylmuramoyl-L-alanyl-D-glutamate(4-)  (intracellular)
   Genes: CTC_RS08475 [CTC01632] or MetaCyc_GJAM_481_MONOMER or MetaCyc_GJAM_1505_MONOMER
   KEGG R02788

12. meso-2,6-diaminoheptanedioate carboxy-lyase (L-lysine-forming) (MNXR1430_i), EC 4.1.1.20
   H(+) + meso-2,6-diaminopimelic acid dizwitterion <-> CO(2) + L-lysinium(1+)  (intracellular)
   Genes: lysA [CTC02456] or MetaCyc_GJAM_2268_MONOMER
   KEGG R00451

13. N-Succinyl-LL-2,6-diaminoheptanedioate amidohydrolase (MNXR4792_i), EC 3.5.1.18
   succinate(2-) + (2S,6S)-2,6-diaminopimelic acid dizwitterion <-> N-(3-carboxylatopropionyl)-LL-2,6-diaminopimelate(2-) + H2O  (intracellular)
   Genes: pepV [CTC01945]
   KEGG R02734